One subsystem of AGORA2 Salmonella enterica subsp enterica serovar Newport str CVM 19536, a genome-scale metabolic model of Salmonella enterica subsp enterica serovar Newport str CVM 19536, version 2.01: 3 reactions and 6 genes.

1. 3-Sulfoalanine Carboxy-Lyase, EC 4.1.1.15, 4.1.1.29
   L-cysteate(1-) + H+ → CO2 + Taurine  (cytosol)
   Genes: WP_001278580.1 or WP_000978683.1

2. L-arginine:taurine amidinotransferase
   L-arginine + Taurine ⇌ Ornithine + Taurocyamine  (cytosol)
   Genes: SEEN536_RS44850 or WP_000130175.1 or SEEN536_RS24085

3. Hypotaurine:NAD+ Oxidoreductase
   H2O + Hypotaurine + NAD+ ⇌ H+ + NADH + Taurine  (cytosol)
   Genes: WP_000160778.1

Subsystem: Taurine and hypotaurine metabolism